EMBL GEMs Cardiobacterium hominis ATCC 15826: Inorganic Ion Transport and Metabolism
Organism: Cardiobacterium hominis ATCC 15826
26 reactions and 21 genes.
The model file names no subsystems; reactions are grouped by the subsystem or pathway that their identifiers have in BiGG, VMH, KEGG or MetaCyc, so a group may be only a fragment of its pathway.

reaction | equation | compartment | EC | gene rule | PMID
Calcium / sodium antiporter (1:1) | Calcium [cytosol] + Sodium [periplasm] <=> Sodium [cytosol] + Calcium [periplasm] | several | - | - | -
Cadmium (+2) transport in via permease (no H+) | Cadmium [periplasm] => Cadmium [cytosol] | several | - | - | -
Chloride transport out via proton antiport (2:1) (periplasm) | H+ [cytosol] + 2 Chloride [periplasm] => 2 Chloride [cytosol] + H+ [periplasm] | several | - | EL199_RS08065 [WP_004142461_1] | -
Copper (Cu+2) ABC transporter (periplasm) | ATP [cytosol] + Cu2+ [cytosol] + H2O [cytosol] => ADP [cytosol] + H+ [cytosol] + Phosphate [cytosol] + Cu2+ [periplasm] | several | 3.6.3.4 | EL199_RS06650 [WP_004139933_1] | -
FMNH2-dependent monooxygenase (methanesulfonate) | Reduced FMN + Methanesulfonate + O2 => Formaldehyde + FMN + H+ + H2O + Sulfite | cytosol | 1.14.14.5 | EL199_RS04955 [WP_004139334_1] | -
FMNH2-dependent monooxygenase (sulfoacetate) | Reduced FMN + O2 + Sulfoacetate => FMN + Glyoxylate + H+ + H2O + Sulfite | cytosol | - | EL199_RS04955 [WP_004139334_1] | -
Enterochelin transport (secretion periplasm) | Enterochelin [periplasm] + H+ [periplasm] => H+ [cytosol] + Enterochelin [extracellular space] | several | - | EL199_RS05395 [WP_004139487_1] | -
Ferrioxamine Fe III reduction and offloading | Reduced riboflavin + 2 Ferrioxamine-E-fe => 2 Fe2+ + 2 H+ + Riboflavin + 2 Ferrioxamine-E | cytosol | - | - | -
Magnesium (Mg+2) ABC transporter (ubtake, periplasm) | ATP [cytosol] + H2O [cytosol] + Magnesium [periplasm] => ADP [cytosol] + H+ [cytosol] + Magnesium [cytosol] + Phosphate [cytosol] | several | 3.6.3.2 | WP_004141926.1 | -
Manganese Mn2 transport via ABC system periplasm | ATP [cytosol] + H2O [cytosol] + Mn2+ [periplasm] => ADP [cytosol] + H+ [cytosol] + Mn2+ [cytosol] + Phosphate [cytosol] | several | 3.6.3.35 | EL199_RS09285 [WP_004142017_1] and EL199_RS09280 [WP_004142018_1] and EL199_RS09275 [WP_004142026_1] and EL199_RS09270 [WP_004142027_1] | -
Molybdate transport via ABC system (periplasm) | ATP [cytosol] + H2O [cytosol] + Molybdate [periplasm] => ADP [cytosol] + H+ [cytosol] + Molybdate [cytosol] + Phosphate [cytosol] | several | 3.6.3.29 | (EL199_RS00340 [WP_004142790_1] and cysW [WP_004142792_1] and cysT [WP_004142795_1]) or (EL199_RS00340 [WP_004142790_1] and cysW [WP_004142792_1] and cysT [WP_004142795_1] and cysP [WP_040355968_1]) | -
Sodium proton antiporter (H:NA is 2) (periplasm) | Sodium [cytosol] + 2 H+ [periplasm] => 2 H+ [cytosol] + Sodium [periplasm] | several | - | nhaA [WP_004139098_1] | -
Sodium transport out via proton antiport (cytoplasm to periplasm) | Sodium [cytosol] + H+ [periplasm] => H+ [cytosol] + Sodium [periplasm] | several | - | EL199_RS04225 [WP_004139046_1] | -
Ammonia reversible transport (periplasm) | Ammonium [periplasm] <=> Ammonium [cytosol] | several | - | none (spontaneous) | -
Nitrate transport in via nitrite antiport (periplasm) | Nitrite [cytosol] + Nitrate [periplasm] => Nitrate [cytosol] + Nitrite [periplasm] | several | - | - | -
NO transport (diffusion) | Nitric oxide [periplasm] <=> Nitric oxide [cytosol] | several | - | none (spontaneous) | -
Salmochelin s2 Fe III import | H+ [periplasm] + Salmochelin-S2-Fe-III [extracellular space] => H+ [cytosol] + Salmochelin-S2-Fe-III [periplasm] | several | - | - | -
Salmochelin s2 Fe III transport via ABC system periplasm | ATP [cytosol] + H2O [cytosol] + Salmochelin-S2-Fe-III [periplasm] => ADP [cytosol] + H+ [cytosol] + Phosphate [cytosol] + Salmochelin-S2-Fe-III [cytosol] | several | - | - | -
Salmochelin s2 Fe III reduction and offloading | Reduced riboflavin + 2 Salmochelin-S2-Fe-III => 2 Fe2+ + 2 H+ + Riboflavin + 2 Salmochelin-S2 | cytosol | - | - | -
Salmochelin s2 hydrolase | H2O + Salmochelin-S2 => Salmochelin-S1 + Salmochelin-SX | cytosol | - | - | -
Salmochelin s1 hydrolase | H2O + Salmochelin-S1 => 2,3-dihydroxybenzoylserine + Salmochelin-SX | cytosol | - | - | -
Sulfate transport via ABC system (periplasm) | ATP [cytosol] + H2O [cytosol] + Sulfate [periplasm] => ADP [cytosol] + H+ [cytosol] + Phosphate [cytosol] + Sulfate [cytosol] | several | 3.6.3.25 | (EL199_RS00340 [WP_004142790_1] and cysW [WP_004142792_1] and cysT [WP_004142795_1]) or (EL199_RS00340 [WP_004142790_1] and cysW [WP_004142792_1] and cysT [WP_004142795_1] and cysP [WP_040355968_1]) | -
Thiosulfate transport via ABC system (periplasm) | ATP [cytosol] + H2O [cytosol] + Thiosulfate [periplasm] => ADP [cytosol] + H+ [cytosol] + Phosphate [cytosol] + Thiosulfate [cytosol] | several | 3.6.3.25 | (EL199_RS00340 [WP_004142790_1] and cysW [WP_004142792_1] and cysT [WP_004142795_1]) or (EL199_RS00340 [WP_004142790_1] and cysW [WP_004142792_1] and cysT [WP_004142795_1] and cysP [WP_040355968_1]) | -
Zinc (Zn+2) transport via ABC system (periplasm) | ATP [cytosol] + H2O [cytosol] + Zinc [periplasm] => ADP [cytosol] + H+ [cytosol] + Phosphate [cytosol] + Zinc [cytosol] | several | 3.6.3.5 | EL199_RS01215 [WP_004141113_1] and EL199_RS00955 [WP_004141217_1] and EL199_RS00950 [WP_004141219_1] | -
Potassium transport in via proton symport (periplasm) | H+ [periplasm] + Potassium [periplasm] => H+ [cytosol] + Potassium [cytosol] | several | - | EL199_RS09750 [WP_004141855_1] | -
Potassium transport out via proton antiport (periplasm) | Potassium [cytosol] + H+ [periplasm] => H+ [cytosol] + Potassium [periplasm] | several | - | EL199_RS02770 [WP_004140505_1] or EL199_RS01775 [WP_004140892_1] or EL199_RS09750 [WP_004141855_1] | -